One subsystem of 156976.3 (emmamglass/ProbioticsAndWomensHealth), a genome-scale metabolic model of Corynebacterium riegelii: 3 reactions and 3 genes.
The model file names no subsystems; reactions are grouped by the subsystem or pathway that their identifiers have in BiGG, VMH, KEGG or MetaCyc, so a group may be only a fragment of its pathway.
The model names genes by KEGG entries, such as ccg:CCASEI_04100. These are probably homologs, not this organism's own genes.

reaction | equation | compartment | EC | gene rule | PMID
2,5-dioxopentanoate:NADP+ 5-oxidoreductase | 2,5-Dioxopentanoate + H2O + NADP <=> NADPH + 2-Oxoglutarate + 2 H+ | cytosol | 1.2.1.26, 1.2.1.3 | ccg:CCASEI_04100 | -
GALU | UTP + Glucose-1-phosphate <=> PPi + UDP-glucose | cytosol | 2.7.7.9 | cgv:CGLAU_03810 | -
D-Altronate:NAD+ 3-oxidoreductase | D-Altronate + NAD <=> D-Tagaturonate + NADH + H+ | cytosol | 1.1.1.58 | sbu:SpiBuddy_3010 | -

Genes: ccg:CCASEI_04100, cgv:CGLAU_03810, sbu:SpiBuddy_3010

Subsystem: Pentose and glucuronate interconversions